Glycerolipid metabolism in Lacticaseibacillus paracasei subsp. tolerans Lpl14
Subsystem of Lactobacillus paracasei subsp. tolerans Lpl14 (Tjmoutinho/Lactobacillus), a genome-scale metabolic model of Lacticaseibacillus paracasei subsp. tolerans Lpl14. It holds 3 reactions and 5 genes.
The model file names no subsystems; reactions are grouped by the subsystem or pathway that their identifiers have in BiGG, VMH, KEGG or MetaCyc, so a group may be only a fragment of its pathway.

reaction | equation | compartment | EC | gene rule | PMID
rxn00762_c: glycerol:NAD+ 2-oxidoreductase | NAD + Glycerol ⇌ NADH + H+ + Glycerone | cytosol | 1.1.1.6 | 1256229_._3_._peg_._1008 or 1256229_._3_._peg_._1008 | -
rxn00615_c: ATP:glycerol 3-phosphotransferase | ATP + Glycerol ⇌ ADP + H+ + Glycerol-3-phosphate | cytosol | 2.7.1.30 | 1256229_._3_._peg_._1254 or 1256229_._3_._peg_._1282 | -
rxn00763_c: Glycerol:NAD+ oxidoreductase | NAD + Glycerol ⇌ NADH + H+ + D-Glyceraldehyde | cytosol | 1.1.1.-, 1.1.1.1, 1.1.1.21 | 1256229_._3_._peg_._402 or 1256229_._3_._peg_._687 | -

Genes: 1256229_._3_._peg_._1008, 1256229_._3_._peg_._1254, 1256229_._3_._peg_._1282, 1256229_._3_._peg_._402, 1256229_._3_._peg_._687